Inorganic Ion Transport and Metabolism in Fusicatenibacter saccharivorans 2789STDY5608849
Subsystem of EMBL GEMs Fusicatenibacter saccharivorans 2789STDY5608849, a genome-scale metabolic model of Fusicatenibacter saccharivorans 2789STDY5608849. It holds 26 reactions and 14 genes.
The model file names no subsystems; reactions are grouped by the subsystem or pathway that their identifiers have in BiGG, VMH, KEGG or MetaCyc, so a group may be only a fragment of its pathway.

1. Calcium / sodium antiporter (1:1) (CAt6pp)
   Calcium [cytosol] + Sodium [periplasm] <=> Sodium [cytosol] + Calcium [periplasm]
   Genes: WP_055225812.1 or WP_055226130.1

2. Cobalt (Co+2) transport out via proton antiport (periplasm) (COBALT2t3pp)
   Co2+ [cytosol] + H+ [periplasm] => H+ [cytosol] + Co2+ [periplasm]
   Genes: WP_055226259.1

3. Fe-enterobactin transport via ABC system (periplasm) (FEENTERabcpp), EC 3.6.3.34
   ATP [cytosol] + H2O [cytosol] + Fe-enterobactin [periplasm] => ADP [cytosol] + Fe-enterobactin [cytosol] + H+ [cytosol] + Phosphate [cytosol]

4. Fe-enterobactin reduction (Fe(III)-unloading) (FEENTERR1)
   FADH2 + 2 Fe-enterobactin => 2 Enterochelin + FAD + 2 Fe2+ + 2 H+  (cytosol)

5. Iron (Fe+2) transport out via proton antiport (periplasm) (FE2t3pp)
   Fe2+ [cytosol] + H+ [periplasm] => H+ [cytosol] + Fe2+ [periplasm]
   Genes: WP_055226259.1

6. Iron (II) transport via ABC system (periplasm) (FE2abcpp)
   ATP [cytosol] + H2O [cytosol] + Fe2+ [periplasm] => ADP [cytosol] + Fe2+ [cytosol] + H+ [cytosol] + Phosphate [cytosol]
   Genes: WP_022461597.1 or obgE [WP_022462903_1]

7. Ferroxidase (FEROpp), EC 1.16.3.1
   4 Fe2+ + 4 H+ + O2 => 4 Fe3+ + 2 H2O  (periplasm)

8. Enterochelin transport (secretion periplasm) (FEENTERtex)
   Enterochelin [periplasm] + H+ [periplasm] => H+ [cytosol] + Enterochelin [extracellular space]

9. Hydrogen sulfide oxidation (H2SO)
   Hydrogen sulfide + 2 O2 => 2 H+ + Sulfate  (cytosol)

10. Potassium transport in via proton symport (periplasm) (Kt2pp)
   H+ [periplasm] + Potassium [periplasm] => H+ [cytosol] + Potassium [cytosol]
   Genes: WP_055227867.1

11. Magnesium (Mg+2) ABC transporter (ubtake, periplasm) (MG2uabcpp), EC 3.6.3.2
   ATP [cytosol] + H2O [cytosol] + Magnesium [periplasm] => ADP [cytosol] + H+ [cytosol] + Magnesium [cytosol] + Phosphate [cytosol]
   Genes: WP_055227156.1

12. Ammonia reversible transport (periplasm) (NH4tpp)
   Ammonium [periplasm] <=> Ammonium [cytosol]
   Genes: none (spontaneous)

13. O2 transport via diffusion (periplasm) (O2tpp)
   O2 [periplasm] <=> O2 [cytosol]
   Genes: none (spontaneous)

14. Phosphate transport via ABC system (uptake, periplasm) (PIuabcpp), EC 3.6.3.27
   ATP [cytosol] + H2O [cytosol] + Phosphate [periplasm] => ADP [cytosol] + H+ [cytosol] + 2 Phosphate [cytosol]

15. Salmochelin S4 Fe III transport via ABC system periplasm (SALCHS4FEabcpp)
   ATP [cytosol] + H2O [cytosol] + Salmochelin-S4-Fe-III [periplasm] => ADP [cytosol] + H+ [cytosol] + Phosphate [cytosol] + Salmochelin-S4-Fe-III [cytosol]

16. Salmochelin S4 Fe III reduction Fe III unloading (SALCHS4FER1)
   FADH2 + 2 Salmochelin-S4-Fe-III => FAD + 2 Fe2+ + 2 H+ + 2 Salmochelin-S4  (cytosol)

17. Salmochelin S4 transport secretion periplasm (SALCHS4tex)
   H+ [periplasm] + Salmochelin-S4 [periplasm] => H+ [cytosol] + Salmochelin-S4 [extracellular space]

18. Cadmium (Cd+2) transport out via proton antiport (periplasm) (CD2t3pp)
   Cadmium [cytosol] + H+ [periplasm] => H+ [cytosol] + Cadmium [periplasm]
   Genes: WP_055226259.1

19. Cadmium (+2) transport in via permease (no H+) (CD2tpp)
   Cadmium [periplasm] => Cadmium [cytosol]

20. Manganese (Mn+2) transport out via proton antiport (periplasm) (MN2t3pp)
   Mn2+ [cytosol] + H+ [periplasm] => H+ [cytosol] + Mn2+ [periplasm]
   Genes: WP_055226259.1

21. Manganese Mn2 transport via ABC system periplasm (MNabc_1), EC 3.6.3.35
   ATP [cytosol] + H2O [cytosol] + Mn2+ [periplasm] => ADP [cytosol] + H+ [cytosol] + Mn2+ [cytosol] + Phosphate [cytosol]
   Genes: WP_055227367.1 and WP_055227369.1 and WP_055227371.1

22. Nickle (Ni+2) transport out via proton antiport (periplasm) (NI2t3pp)
   Nickel [cytosol] + H+ [periplasm] => H+ [cytosol] + Nickel [periplasm]
   Genes: WP_055226259.1

23. Nickel transport via ABC system (uptake, periplasm) (NI2uabcpp), EC 3.6.3.24
   ATP [cytosol] + H2O [cytosol] + Nickel [periplasm] => ADP [cytosol] + H+ [cytosol] + Nickel [cytosol] + Phosphate [cytosol]
   Genes: WP_055226159.1 and WP_055226161.1 and WP_055226163.1

24. Zinc (Zn+2) ABC transporter, efflux (periplasm) (ZN2abcpp), EC 3.6.3.5
   ATP [cytosol] + H2O [cytosol] + Zinc [cytosol] => ADP [cytosol] + H+ [cytosol] + Phosphate [cytosol] + Zinc [periplasm]
   Genes: WP_055228147.1

25. Zinc (Zn+2) transport via ABC system (periplasm) (ZNabcpp), EC 3.6.3.5
   ATP [cytosol] + H2O [cytosol] + Zinc [periplasm] => ADP [cytosol] + H+ [cytosol] + Phosphate [cytosol] + Zinc [cytosol]
   Genes: WP_055227367.1 and WP_055227369.1 and WP_055227371.1

26. Zinc (Zn+2) transport out via proton antiport (periplasm) (ZN2t3pp)
   Zinc [cytosol] + H+ [periplasm] => H+ [cytosol] + Zinc [periplasm]
   Genes: WP_055226259.1